# D-Amino acid metabolism - Calothrix sp. NIES-3974
KEGG pathway cals00470
Organism: Calothrix sp. NIES-3974 (Prokaryotes > Bacteria > Cyanobacteriota > Calothrix)
The steps and any description are KEGG's general ones. This genome's genes are matched to them by orthology.
Class: Metabolism > Metabolism of other amino acids

Reactions
- L-Alanine <=> D-Alanine (R00401, EC 5.1.1.1). Catalysed by alanine racemase: NIES3974_15350.
- D-Alanine => D-Alanyl-D-alanine. ATP + 2 D-Alanine <=> ADP + Orthophosphate + D-Alanyl-D-alanine (R01150, EC 6.3.2.4). Catalysed by D-alanine-D-alanine ligase: NIES3974_02530, NIES3974_02960.
- D-Glutamine => D-Glutamate. D-Glutamine + H2O <=> D-Glutamate + Ammonia (R01579, EC 3.5.1.2). Catalysed by glutaminase: NIES3974_27150; phosphoribosylformylglycinamidine synthase subunit PurQ / glutaminase: NIES3974_24480.
- D-Glutamate => UDP-N-acetylmuramoyl-L-alanyl-D-glutamate. ATP + UDP-N-acetylmuramoyl-L-alanine + D-Glutamate <=> ADP + Orthophosphate + UDP-N-acetylmuramoyl-L-alanyl-D-glutamate (R02783, EC 6.3.2.9). Catalysed by UDP-N-acetylmuramoylalanine--D-glutamate ligase: NIES3974_01610.
- D-Glutamate => N-Acetyl-D-glutamate. D-Glutamate + Acetyl-CoA <=> N-Acetyl-D-glutamate + CoA (R13096, EC 2.3.1.-). Catalysed by D-glutamate N-acetyltransferase: NIES3974_23500.
- N-Acetyl-D-glutamate <=> N-Acetyl-L-glutamate (R13097, EC 5.1.1.25). Catalysed by L-Ala-D/L-Glu epimerase / N-acetyl-D-glutamate racemase: NIES3974_23490.
- L-Glutamate <=> D-Glutamate (R00260, EC 5.1.1.3). Catalysed by glutamate racemase: NIES3974_12590.
- LL-2,6-Diaminoheptanedioate <=> meso-2,6-Diaminoheptanedioate (R02735, EC 5.1.1.7). Catalysed by diaminopimelate epimerase: dapF (NIES3974_28850).
- meso-2,6-Diaminoheptanedioate => L-Lysine. meso-2,6-Diaminoheptanedioate <=> L-Lysine + CO2 (R00451, EC 4.1.1.20). Catalysed by diaminopimelate decarboxylase: NIES3974_01480, NIES3974_06710.
